908612.0 (lanl/friendlyNets): Glycine, serine and threonine metabolism
Organism: Alistipes sp. HGB5
18 reactions and 18 genes.
The model file names no subsystems; reactions are grouped by the subsystem or pathway that their identifiers have in BiGG, VMH, KEGG or MetaCyc, so a group may be only a fragment of its pathway.

1. ATP:L-aspartate 4-phosphotransferase, EC 2.7.2.4
   ATP + L-Aspartate <=> 4-Phospho-L-aspartate + ADP  (cytosol)
   Genes: EFR56747.1

2. L-Aspartate-4-semialdehyde:NADP+ oxidoreductase (phosphorylating), EC 1.2.1.11
   NADPH + H+ + 4-Phospho-L-aspartate => NADP + Phosphate + L-Aspartate4-semialdehyde  (cytosol)
   Genes: EFR56751.1

3. L-Homoserine:NAD+ oxidoreductase, EC 1.1.1.3
   L-Homoserine + NAD <=> NADH + H+ + L-Aspartate4-semialdehyde  (cytosol)
   Genes: EFR57098.1

4. L-Homoserine:NADP+ oxidoreductase, EC 1.1.1.3
   NADP + L-Homoserine <=> NADPH + H+ + L-Aspartate4-semialdehyde  (cytosol)
   Genes: EFR57098.1

5. ATP:L-homoserine O-phosphotransferase, EC 2.7.1.39
   ATP + L-Homoserine => O-Phospho-L-homoserine + ADP + H+  (cytosol)
   Genes: EFR56258.1

6. O-phospho-L-homoserine phosphate-lyase (adding water;L-threonine-forming), EC 4.2.3.1, 4.2.99.2
   H2O + O-Phospho-L-homoserine => Phosphate + L-Threonine  (cytosol)
   Genes: EFR56237.1

7. L-Threonine:NAD+ oxidoreductase, EC 1.1.1.103
   NAD + L-Threonine <=> L-2-Amino-acetoacetate + NADH + H+  (cytosol)
   Genes: EFR57775.1

8. O-phospho-L-serine phosphohydrolase, EC 3.1.3.3
   phosphoserine + H2O => Phosphate + L-Serine  (cytosol)
   Genes: EFR57369.1

9. L-serine ammonia-lyase, EC 4.2.1.13, 4.3.1.17, 4.3.1.19
   L-Serine => Pyruvate + NH3  (cytosol)
   Genes: EFR58828.1 and EFR58828.1

10. 5,10-Methylenetetrahydrofolate:glycine hydroxymethyltransferase, EC 2.1.2.1
   H2O + Glycine + 5-10-Methylenetetrahydrofolate <=> Tetrahydrofolate + L-Serine  (cytosol)
   Genes: EFR58650.1

11. L-serine hydro-lyase (adding homocysteine; L-cystathionine-forming), EC 4.2.1.22
   L-Serine + Homocysteine => H2O + (2R)-2-azaniumyl-4-{[(2R)-2-azaniumyl-2-carboxylatoethyl]sulfanyl}butanoate  (cytosol)

12. S-aminomethyldihydrolipoylprotein:(6S)-tetrahydrofolate aminomethyltransferase (ammonia-forming), EC 2.1.2.10
   Tetrahydrofolate + S-Aminomethyldihydrolipoylprotein => NH3 + 5-10-Methylenetetrahydrofolate + Dihydrolipolprotein  (cytosol)
   Genes: EFR57011.1 and EFR58822.1

13. dihydrolipoylprotein:NAD+ oxidoreductase, EC 1.8.1.4
   Dihydrolipolprotein + NAD <=> Lipoylprotein + NADH + H+  (cytosol)
   Genes: EFR57191.1

14. glycine:lipoylprotein oxidoreductase (decarboxylating and acceptor-aminomethylating), EC 1.4.4.2
   Glycine + H+ + Lipoylprotein => S-Aminomethyldihydrolipoylprotein + CO2  (cytosol)
   Genes: EFR58561.1

15. 3-Phospho-D-glycerate:NAD+ 2-oxidoreductase, EC 1.1.1.95
   NAD + 3-Phosphoglycerate <=> 3-Phosphonooxypyruvate + NADH + H+  (cytosol)
   Genes: EFR57121.1 or EFR56901.1

16. 3-Phosphoserine:2-oxoglutarate aminotransferase, EC 2.6.1.52
   2-Oxoglutarate + phosphoserine <=> L-Glutamate + 3-Phosphonooxypyruvate  (cytosol)
   Genes: EFR57167.1

17. Acetyl-CoA:glycine C-acetyltransferase, EC 2.3.1.29
   Acetyl-CoA + Glycine => CoA + L-2-Amino-acetoacetate  (cytosol)
   Genes: EFR56978.1 or EFR57761.1

18. Succinyl-CoA:glycine C-succinyl-transferase(decarboxylating), EC 2.3.1.37
   Glycine + H+ + Succinyl-CoA => CoA + CO2 + 5-Aminolevulinate  (cytosol)

Genes: EFR58828.1, EFR57191.1, EFR56747.1, EFR58650.1, EFR57098.1, EFR56751.1, EFR56258.1, EFR57369.1, EFR56237.1, EFR58561.1, EFR57121.1, EFR56901.1, EFR57011.1, EFR58822.1, EFR57775.1, EFR56978.1, EFR57761.1, EFR57167.1